Purine metabolism (De novo) in an organism or community that the file does not name
Subsystem of SRR9220647.asm1 (Gibbons-Lab/2021_microbiome_course_data), a genome-scale metabolic model of an organism or community that the file does not name. It holds 3 reactions and 4 genes.
The model file names no subsystems; reactions are grouped by the subsystem or pathway that their identifiers have in BiGG, VMH, KEGG or MetaCyc, so a group may be only a fragment of its pathway.

reaction | equation | compartment | EC | gene rule | PMID
PPRGL: Phosphoribosylamine---glycine ligase | ATP + Glycine + 5-Phospho-beta-D-ribosylamine ⇌ ADP + N1-(5-Phospho-D-ribosyl)glycinamide + H+ + Phosphate | cytosol | 6.3.4.13 | k141_197_62 | -
PRFGCL: Phosphoribosylformylglycinamidine cyclo-ligase | ATP + 2-(Formamido)-N1-(5-phospho-D-ribosyl)acetamidine → ADP + 5-amino-1-(5-phospho-D-ribosyl)imidazole + Phosphate + H+ | cytosol | 6.3.3.1 | k141_197_65 | -
AIRC1: Phosphoribosylaminoimidazole carboxylase  ATP dependent | 5-amino-1-(5-phospho-D-ribosyl)imidazole + ATP + CO2 + H2O → 5-amino-1-(5-phospho-D-ribosyl)imidazole-4-carboxylate + ADP + 2 H+ + Phosphate | cytosol | - | k141_197_73 and k141_197_74 | -